AGORA2 Cutibacterium acnes HL005PA1: Xenobiotics metabolism
Organism: Cutibacterium acnes HL005PA1
31 reactions and 27 genes.

- Aldophosphamide + H+ + NADH <=> Alcophosphamide + NAD+ in the cytosol. alcophosphamide:NAD+ oxidoreductase, encoded by HMPREF9594_RS06285 or WP_002520084.1 or WP_002520445.1 or HMPREF9594_RS02460 or HMPREF9594_RS10935 or HMPREF9594_RS08325.
- H2O + NAD+ + o-Formylbenzoic acid <=> 2 H+ + NADH + Phthalate in the cytosol. 2-carboxybenzaldehyde dehydrogenase, encoded by WP_011183651.1 or HMPREF9594_RS09890.
- cis-1,2-Dihydroxy-1,2-dihydro-8-methylnaphthalene + NAD+ <=> 1,2-Dihydroxy-8-methylnaphthalene + H+ + NADH in the cytosol. cis-1,2-dihydronaphthalene-1,2-diol:NAD+ 1,2-oxidoreductase, encoded by WP_002520249.1.
- Acetyl-CoA + Chloramphenicol <=> Chloramphenicol 3-acetate + CoA in the cytosol. Acetyl-CoA:chloramphenicol O3-acetyltransferase, encoded by HMPREF9594_RS03175.
- cis-1,2-Dihydroxy-1,2-dihydro-7-hydroxymethylnaphthalene + NAD+ <=> 1,2-Dihydroxy-7-hydroxymethylnaphthalene + H+ + NADH in the cytosol. cis-1,2-dihydronaphthalene-1,2-diol:NAD+ 1,2-oxidoreductase, encoded by WP_002520249.1.
- cis-1,2-Dihydronaphthalene-1,2-diol + NAD+ <=> Naphthalene-1,2-Diol + H+ + NADH in the cytosol. cis-1,2-dihydronaphthalene-1,2-diol:NAD+ 1,2-oxidoreductase, encoded by WP_002520249.1.
- cis-3-Chloro-2-propene-1-ol + NAD+ <=> cis-3-Chloroallyl aldehyde + H+ + NADH in the cytosol. cis-3-Chloro-2-propene-1-ol:NAD+ oxidoreductase, encoded by HMPREF9594_RS06285 or WP_002520084.1 or HMPREF9594_RS02460 or WP_002520445.1 or HMPREF9594_RS10935 or HMPREF9594_RS08325.
- Cyclopropylmelamine + H2O + H+ <=> N-Cyclopropylammeline + Ammonium in the cytosol. Cyromazine hydrolase, encoded by HMPREF9594_RS07655.
- N-Cyclopropylammeline + H2O + H+ <=> N-Cyclopropylammelide + Ammonium in the cytosol. N-Cyclopropylammeline Hydrolase, encoded by HMPREF9594_RS07655.
- N-Cyclopropylammelide + H2O + H+ <=> Cyanuric acid + Cyclopropylamine in the cytosol. N-Cyclopropylammelide Hydrolase, encoded by HMPREF9594_RS07655.
- Dichloromethane + H2O <=> 2 Hydrochloric Acid + formaldehyde in the cytosol. Dichloromethane chloride-lyase (chloride-hydrolysing), encoded by HMPREF9594_RS09300.
- formaldehyde + Mycothiol + NAD+ <=> H+ + NADH + S-Formylmycothiol in the cytosol. formaldehyde:NAD+ oxidoreductase (mycothiol-formylating), encoded by WP_011183651.1 or HMPREF9594_RS09890.
- 5-Deoxy-5-fluorocytidine + H2O + H+ <=> 5-Deoxy-5-fluorouridine + Ammonium in the cytosol. 5-deoxy-5-fluorocytidine aminohydrolase, encoded by HMPREF9594_RS04220.
- 2,6-Dioxo-6-phenylhexanoate + NADP+ <=> 2,6-Dioxo-6-phenylhexa-3-enoate + H+ + NADPH in the cytosol. 2,6-dioxo-6-phenylhexanoate:NADP+ delta2-oxidoreductase, encoded by HMPREF9594_RS03115 or HMPREF9594_RS03110.
- 5-Fluorouracil + H+ + 5-Phospho-alpha-D-ribose 1-diphosphate <=> 5-Fluorouridine monophosphate + Diphosphate in the cytosol. 5-fluorouridine monophosphate:diphosphate phospho-alpha-D-ribosyl-transferase, encoded by HMPREF9594_RS07765 or WP_002545696.1 or WP_002515373.1.
- ATP + Guanidinoethyl methyl phosphate <=> ADP + H+ + N-Phosphoguanidinoethyl methyl phosphate in the cytosol. ATP:guanidinoethyyl-methyl-phosphate phosphotransferase, encoded by HMPREF9594_RS09995.
- 3-Hydroxyaminophenol <=> Aminohydroquinone in the cytosol. 3-(hydroxyamino)phenol hydroxymutase, encoded by WP_002515787.1.
- Chloral Hydrate + H+ + NADH => Trichloroethanol + H2O + NAD+ in the cytosol. Trichloroethanol:NAD+ Oxidoreductase (EC 1.1.1.1), encoded by HMPREF9594_RS08325 or HMPREF9594_RS10935 or WP_002520445.1 or HMPREF9594_RS02460 or WP_002520084.1 or HMPREF9594_RS06285.
- 2-Hydroxy-4-hydroxymethyl-benzaldehyde + H2O + NAD+ <=> 4-Hydroxymethylsalicylate + 2 H+ + NADH in the cytosol. 4-Hydroxymethylsalicylaldehyde: NAD+ Oxidoreductase, encoded by WP_011183651.1 or HMPREF9594_RS09890.
- 1-Hydroxy-2-naphthaldehyde + H2O + NAD+ <=> 1-Hydroxy-2-naphthoate + 2 H+ + NADH in the cytosol. 1-Hydroxy-2-naphthaldehyde: NAD+ Oxidoreductase, encoded by WP_011183651.1 or HMPREF9594_RS09890.
- 4-Hydroxy-5-phenyltetrahydro-1,3-oxazin-2-one + NAD+ <=> 5-Phenyl-1,3-oxazinane-2,4-dione + H+ + NADH in the cytosol. 4-hydroxy-5-phenyltetrahydro-1,3-oxazin-2-one:NAD+ oxidoreductase, encoded by HMPREF9594_RS06285 or WP_002520084.1 or WP_002520445.1 or HMPREF9594_RS02460 or HMPREF9594_RS08325 or HMPREF9594_RS10935.
- ATP + Deoxy-5-methylcytidylate <=> 5-Methyldeoxycytidine diphosphate + ADP in the cytosol. ATP:5-methyldeoxycytidine-5-phosphate phosphotransferase, encoded by WP_002519292.1.
- H2O + 2-Hydroxy-3-methylbenzaldehyde + NAD+ <=> 3-Methylsalicylate + 2 H+ + NADH in the cytosol. 3-Methylsalicylaldehyde: NAD+ Oxidoreductase, encoded by WP_011183651.1 or HMPREF9594_RS09890.
- 1-Naphthaldehyde + H2O + NAD+ <=> alpha-Naphthoic acid + 2 H+ + NADH in the cytosol. 1-Naphthaldehyde: NAD+ Oxidoreductase, encoded by WP_011183651.1 or HMPREF9594_RS09890.
- 2-Naphthaldehyde + H2O + NAD+ <=> beta-Naphthoic acid + 2 H+ + NADH in the cytosol. 2-Naphthaldehyde: NAD+ Oxidoreductase, encoded by WP_011183651.1 or HMPREF9594_RS09890.
- H2O + Pentanamide <=> Valeric Acid + Ammonium in the cytosol. Pentanamide amidohydrolase, encoded by WP_002513006.1 or WP_002519980.1.
- 2-Phenyl-1,3-propanediol monocarbamate + NAD+ <=> 3-Carbamoyl-2-phenylpropionaldehyde + H+ + NADH in the cytosol. 2-phenyl-1,3-propanediol monocarbamate:NAD+ oxidoreductase, encoded by HMPREF9594_RS06285 or WP_002520084.1 or WP_002520445.1 or HMPREF9594_RS02460 or HMPREF9594_RS08325 or HMPREF9594_RS10935.
- Styrene oxide <=> phenylacetaldehyde in the cytosol. Styrene-oxide isomerase, encoded by WP_015588638.1.
- NAD+ + trans-3-Chloro-2-propene-1-ol <=> H+ + NADH + trans-3-Chloroallyl aldehyde in the cytosol. trans-3-Chloro-2-propene-1-ol:NAD+ oxidoreductase, encoded by HMPREF9594_RS06285 or WP_002520084.1 or WP_002520445.1 or HMPREF9594_RS02460 or HMPREF9594_RS08325 or HMPREF9594_RS10935.
- 6-Thioinosine 5-monophosphate + H2O + NAD+ <=> 6-Thioxanthine 5-monophosphate + H+ + NADH in the cytosol. 6-thioinosine 5-monophosphate:NAD+ oxidoreductase, encoded by WP_002520623.1.
- ATP + Viomycin <=> ADP + H+ + O-Phosphoviomycin in the cytosol. ATP:viomycin O-phosphotransferase, encoded by WP_002516137.1 or WP_002515033.1.